One subsystem of blankName (saracardoso/Metabolic_Models), a genome-scale metabolic model of Homo sapiens: 4034 reactions and 586 genes (part 16 of 20).

3143. Transport of ValSerArg, Extracellular
   H+ [extracellular] + Valyl-Seryl-Arginine [extracellular] → H+ [cytosol] + Valyl-Seryl-Arginine [cytosol]
   Genes: SLC15A1 or SLC15A2 Closed in the default model.

3144. Transport of ValTrpPhe, Extracellular
   H+ [extracellular] + Valyl-Tryptophanyl-Phenylalanine [extracellular] → H+ [cytosol] + Valyl-Tryptophanyl-Phenylalanine [cytosol]
   Genes: SLC15A1 or SLC15A2 Closed in the default model.

3145. Transport of ValTrpVal, Extracellular
   H+ [extracellular] + Valyl-Tryptophanyl-Valine [extracellular] → H+ [cytosol] + Valyl-Tryptophanyl-Valine [cytosol]
   Genes: SLC15A1 or SLC15A2 Closed in the default model.

3146. Transport of ValVal, Extracellular
   H+ [extracellular] + Valyl-Valine [extracellular] → H+ [cytosol] + Valyl-Valine [cytosol]
   Genes: SLC15A1 or SLC15A2 Closed in the default model.

3147. Transport of TrpGlyAsp, Extracellular
   H+ [extracellular] + Tryptophanyl-Glycyl-Aspartate [extracellular] → H+ [cytosol] + Tryptophanyl-Glycyl-Aspartate [cytosol]
   Genes: SLC15A1 or SLC15A2 Closed in the default model.

3148. Transport of 1-Gamma-Linolenoyl-Cholesterol, Cholesterol-Ester (18:3, Delta 6, 9, 12)
   1-Gamma-Linolenoyl-Cholesterol, Cholesterol-Ester (18:3, Delta 6, 9, 12) [extracellular] → 1-Gamma-Linolenoyl-Cholesterol, Cholesterol-Ester (18:3, Delta 6, 9, 12) [cytosol] Closed in the default model.

3149. Intracellular Transport of 1-Gamma-Linolenoyl-Cholesterol, Cholesterol-Ester (18:3, Delta 6, 9, 12)
   1-Gamma-Linolenoyl-Cholesterol, Cholesterol-Ester (18:3, Delta 6, 9, 12) [cytosol] → 1-Gamma-Linolenoyl-Cholesterol, Cholesterol-Ester (18:3, Delta 6, 9, 12) [lysosome] Closed in the default model.

3150. Transport of 1-Gamma-Linolenoyl-Cholesterol, Cholesterol-Ester (18:2, Delta 9, 12)
   1-Linoleoyl-Cholesterol, Cholesterol-Ester (18:2, Delta 9, 12) [extracellular] → 1-Linoleoyl-Cholesterol, Cholesterol-Ester (18:2, Delta 9, 12) [cytosol] Closed in the default model.

3151. Intracellular Transport of 1-Linoleoyl-Cholesterol, Cholesterol-Ester (18:2, Delta 9, 12)
   1-Linoleoyl-Cholesterol, Cholesterol-Ester (18:2, Delta 9, 12) [cytosol] → 1-Linoleoyl-Cholesterol, Cholesterol-Ester (18:2, Delta 9, 12) [lysosome] Closed in the default model.

3152. Transport of 1-Vaccenoyl-Cholesterol, Cholesterol-Ester (18:1, Delta 11)
   1-Vaccenoyl-Cholesterol, Cholesterol-Ester (18:1, Delta 11) [extracellular] → 1-Vaccenoyl-Cholesterol, Cholesterol-Ester (18:1, Delta 11) [cytosol] Closed in the default model.

3153. Intracellular Transport of 1-Vaccenoyl-Cholesterol, Cholesterol-Ester (18:1, Delta 11)
   1-Vaccenoyl-Cholesterol, Cholesterol-Ester (18:1, Delta 11) [cytosol] → 1-Vaccenoyl-Cholesterol, Cholesterol-Ester (18:1, Delta 11) [lysosome] Closed in the default model.

3154. Transport of 1-Timnodnoyl-Cholesterol, Cholesterol-Ester (20:5, Delta 5, 8, 11, 14, 17)
   1-Timnodnoyl-Cholesterol, Cholesterol-Ester (20:5, Delta 5,8,11,14,17) [extracellular] → 1-Timnodnoyl-Cholesterol, Cholesterol-Ester (20:5, Delta 5,8,11,14,17) [cytosol] Closed in the default model.

3155. Intracellular Transport of 1-Timnodnoyl-Cholesterol, Cholesterol-Ester (20:5, Delta 5, 8, 11, 14, 17)
   1-Timnodnoyl-Cholesterol, Cholesterol-Ester (20:5, Delta 5,8,11,14,17) [cytosol] → 1-Timnodnoyl-Cholesterol, Cholesterol-Ester (20:5, Delta 5,8,11,14,17) [lysosome] Closed in the default model.

3156. Transport of Cholesteryl Arachidonate, Cholesterol-Ester (20:4, Delta 5, 8, 11, 14)
   Cholesteryl Arachidonate, Cholesterol-Ester (20:4, Delta 5,8,11,14) [extracellular] → Cholesteryl Arachidonate, Cholesterol-Ester (20:4, Delta 5,8,11,14) [cytosol] Closed in the default model.

3157. Intracellular Transport of Cholesteryl Arachidonate, Cholesterol-Ester (20:4, Delta 5, 8, 11, 14)
   Cholesteryl Arachidonate, Cholesterol-Ester (20:4, Delta 5,8,11,14) [cytosol] → Cholesteryl Arachidonate, Cholesterol-Ester (20:4, Delta 5,8,11,14) [lysosome] Closed in the default model.

3158. Transport of Cholesteryl Docosahexanoate, Cholesterol-Ester (22:6, Delta 4, 7, 10, 13, 16, 19)
   Cholesteryl Docosahexanoate, Cholesterol-Ester (22:6, Delta 4,7,10,13,16,19) [extracellular] → Cholesteryl Docosahexanoate, Cholesterol-Ester (22:6, Delta 4,7,10,13,16,19) [cytosol] Closed in the default model.

3159. Intracellular Transport of Cholesteryl Docosahexanoate, Cholesterol-Ester (22:6, Delta 4, 7, 10, 13, 16, 19)
   Cholesteryl Docosahexanoate, Cholesterol-Ester (22:6, Delta 4,7,10,13,16,19) [cytosol] → Cholesteryl Docosahexanoate, Cholesterol-Ester (22:6, Delta 4,7,10,13,16,19) [lysosome] Closed in the default model.

3160. Transport of 3-Hydroxy Butyryl Carnitine
   3-Hydroxy Butyryl Carnitine [extracellular] ⇌ 3-Hydroxy Butyryl Carnitine [cytosol]

3161. Transport of 3-Hydroxydodecanoylcarnitine
   3-Hydroxydodecanoylcarnitine [extracellular] ⇌ 3-Hydroxydodecanoylcarnitine [cytosol]

3162. Transport of 3-Hydroxydecanoylcarnitine
   3-Hydroxydecanoylcarnitine [extracellular] ⇌ 3-Hydroxydecanoylcarnitine [cytosol]

3163. Transport of 3-Hydroxyhexadecenoylcarnitine
   3-Hydroxyhexadecenoylcarnitine [extracellular] ⇌ 3-Hydroxyhexadecenoylcarnitine [cytosol]

3164. Transport of 3-Hydroxyhexadecanoylcarnitine
   3-Hydroxyhexadecanoylcarnitine [extracellular] ⇌ 3-Hydroxyhexadecanoylcarnitine [cytosol]

3165. Transport of 3-Hydroxy-Isovaleryl Carnitine
   3-Hydroxy-Isovaleryl Carnitine [extracellular] ⇌ 3-Hydroxy-Isovaleryl Carnitine [cytosol]

3166. Transport of 3-Hydroxyoctadecadienoylcarnitine
   3-Hydroxyoctadecadienoylcarnitine [extracellular] ⇌ 3-Hydroxyoctadecadienoylcarnitine [cytosol]

3167. Transport of 3-Hydroxyoctadecanoyl Carnitine
   3-Hydroxyoctadecanoyl Carnitine [extracellular] ⇌ 3-Hydroxyoctadecanoyl Carnitine [cytosol]

3168. Transport of 3-Hydroxy-Octadecenoyl Carnitine
   3-Hydroxy-Octadecenoyl Carnitine [extracellular] → 3-Hydroxy-Octadecenoyl Carnitine [cytosol] Closed in the default model.

3169. Transport of 3-Hydroxy-Tetradecanoyl Carnitine
   3-Hydroxy-Tetradecanoyl Carnitine [extracellular] ⇌ 3-Hydroxy-Tetradecanoyl Carnitine [cytosol]

3170. Transport of 3-Hydroxy Tetradecenoyl-7-Carnitine
   3-Hydroxy Tetradecenoyl-7-Carnitine [extracellular] ⇌ 3-Hydroxy Tetradecenoyl-7-Carnitine [cytosol]

3171. Transport of 3-Hydroxy Trans7, 10-Hexadecadienoyl Carnitine
   3-Hydroxy Trans7,10-Hexadecadienoyl Carnitine [extracellular] ⇌ 3-Hydroxy Trans7,10-Hexadecadienoyl Carnitine [cytosol]

3172. Transport of 3-Hydroxy Trans5, 8Tetradecadienoyl Carnitine
   3-Hydroxy Trans5,8Tetradecadienoyl Carnitine [extracellular] ⇌ 3-Hydroxy Trans5,8Tetradecadienoyl Carnitine [cytosol]

3173. Transport of Decenoyl Carnitine
   Decenoyl Carnitine [extracellular] → Decenoyl Carnitine [cytosol] Closed in the default model.

3174. Transport of Decanoyl Carnitine
   Decanoyl Carnitine [extracellular] ⇌ Decanoyl Carnitine [cytosol]

3175. Transport of Sebacoyl Carnitine
   Sebacoyl Carnitine [extracellular] ⇌ Sebacoyl Carnitine [cytosol]

3176. Transport of Dodecanedioyl Carnitine
   Dodecanedioyl Carnitine [extracellular] ⇌ Dodecanedioyl Carnitine [cytosol]

3177. Transport of Hexadecanedioic Acid Mono-L-Carnitine Ester
   Hexadecanedioic Acid Mono-L-Carnitine Ester [extracellular] ⇌ Hexadecanedioic Acid Mono-L-Carnitine Ester [cytosol]

3178. Transport of Malonyl Carnitine
   Malonyl Carnitine [extracellular] → Malonyl Carnitine [cytosol] Closed in the default model.

3179. Transport of Succinyl Carnitine
   Succinyl Carnitine [extracellular] → Succinyl Carnitine [cytosol] Closed in the default model.

3180. Transport of Tiglyl Carnitine
   Tiglyl Carnitine [extracellular] ⇌ Tiglyl Carnitine [cytosol]

3181. Transport of Glutaryl Carnitine
   Glutaryl Carnitine [extracellular] ⇌ Glutaryl Carnitine [cytosol]

3182. Transport of Hexanoyl Carnitine
   Hexanoyl Carnitine [extracellular] → Hexanoyl Carnitine [cytosol] Closed in the default model.

3183. Transport of Adipoyl Carnitine
   Adipoyl Carnitine [extracellular] ⇌ Adipoyl Carnitine [cytosol]

3184. Transport of Octenoyl Carnitine
   Octenoyl Carnitine [extracellular] → Octenoyl Carnitine [cytosol] Closed in the default model.

3185. Transport of Octanoyl Carnitine
   L-octanoylcarnitine [extracellular] → L-octanoylcarnitine [cytosol] Closed in the default model.

3186. Transport of Suberyl Carnitine
   Suberyl Carnitine [extracellular] ⇌ Suberyl Carnitine [cytosol]

3187. Transport of Lauroyl Carnitine
   Lauroyl Carnitine [extracellular] → Lauroyl Carnitine [cytosol] Closed in the default model.

3188. Transport of Dodecenoyl Carnitine
   Dodecenoyl Carnitine [extracellular] → Dodecenoyl Carnitine [cytosol] Closed in the default model.

3189. Transport of Decadienoyl Carnitine
   Decadienoyl Carnitine [extracellular] → Decadienoyl Carnitine [cytosol] Closed in the default model.

3190. Transport of Isovaleryl Carnitine
   Isovaleryl Carnitine [extracellular] ⇌ Isovaleryl Carnitine [cytosol]

3191. Transport of Tetradecadienoyl Carnitine
   Tetradecadienoyl Carnitine [extracellular] → Tetradecadienoyl Carnitine [cytosol] Closed in the default model.

3192. Transport of Tetradecenoyl Carnitine
   Tetradecenoyl Carnitine [extracellular] → Tetradecenoyl Carnitine [cytosol] Closed in the default model.

3193. Intracellular Transport for Benzoyl-Glycine
   hippurate [mitochondria] ⇌ hippurate [cytosol]

3194. Transport of Hippurate (Benzoylglycine), Extracellular
   hippurate [cytosol] ⇌ hippurate [extracellular]

3195. Transport of Phenylacetylglycine, Mitochondrial
   phenylacetylglycine [mitochondria] → phenylacetylglycine [cytosol] Closed in the default model.

3196. Transport of phenylacetylglycine
   phenylacetylglycine [cytosol] → phenylacetylglycine [extracellular]
   Evidence: PMID 19072164 Closed in the default model.

3197. Transport of Hexanoate (N-C6:0), Mitochondrial
   Hexanoate (N-C6:0) [mitochondria] → Hexanoate (N-C6:0) [cytosol] Closed in the default model.

3198. Transport of Hexanoate (N-C6:0), Extracellular
   Hexanoate (N-C6:0) [cytosol] → Hexanoate (N-C6:0) [extracellular] Closed in the default model.

3199. Transport of Hexanoate (N-C6:0), Peroxisome
   Hexanoate (N-C6:0) [peroxisome] → Hexanoate (N-C6:0) [cytosol] Closed in the default model.

3200. Intracellular Transport of Pacald
   phenylacetaldehyde [cytosol] → phenylacetaldehyde [mitochondria] Closed in the default model.

3201. Transport of Homocystine
   L-Homocystine [cytosol] ⇌ L-Homocystine [extracellular]

3202. 3-Methoxytyramine Secretion via Secretory Vesicle (ATP Driven)
   3 3-methoxytyramine [cytosol] + 2 ATP [cytosol] + 2 H2O [cytosol] → 2 ADP [cytosol] + 2 H+ [cytosol] + 2 Pi [cytosol] + 3 3-methoxytyramine [extracellular]
   Evidence: PMID 21749716

3203. Homocysteine Transport, Extracellular
   homocysteine [extracellular] ⇌ homocysteine [cytosol]
   Evidence: PMID 21749716

3204. Proton Diffusion
   H+ [extracellular] → H+ [cytosol]
   Evidence: PMID 21749716 Closed in the default model.

3205. Thiamine Monophosphate Transport (Passive - Red Blood Cell)
   thiamin-P [extracellular] → thiamin-P [cytosol]
   Evidence: PMID 21749716 Closed in the default model.

3206. Core4 (Mucin O-Glycan) Export
   core 4 [Golgi apparatus] → core 4 [extracellular]
   Evidence: PMID 25901891 Closed in the default model.

3207. Core5 (Mucin O-Glycan) Export
   core 5 [Golgi apparatus] → core 5 [extracellular]
   Evidence: PMID 25901891 Closed in the default model.

3208. Core7 (Mucin O-Glycan) Export
   core 7 [Golgi apparatus] → core 7 [extracellular]
   Evidence: PMID 25901891 Closed in the default model.

3209. Core8 (Mucin O-Glycan) Export
   core 8 [Golgi apparatus] → core 8 [extracellular]
   Evidence: PMID 25901891 Closed in the default model.

3210. Dst_Antigen (Mucin O-Glycan) Export
   disialyl-T antigen [Golgi apparatus] → disialyl-T antigen [extracellular]
   Evidence: PMID 25901891

3211. De-Fuc Form of Pa6 (W/O Peptide Linkage) Transport, Lysosome to Extracellular
   de-Fuc form of PA6 (wo peptide linkage) [extracellular] → de-Fuc form of PA6 (wo peptide linkage) [cytosol]
   Evidence: PMID 25901891 Closed in the default model.

3212. Stn_Antigen (Mucin O-Glycan) Export
   sialyl-Tn antigen [Golgi apparatus] → sialyl-Tn antigen [extracellular]
   Evidence: PMID 25901891

3213. Transport of F1Alpha, Lysosomal, EC 6.2.1.2
   F1alpha [extracellular] ⇌ F1alpha [lysosome]

3214. Transport of F1Alpha, Golgi Apparatus
   F1alpha [extracellular] ⇌ F1alpha [Golgi apparatus]

3215. MAR08259
   F1alpha [Golgi apparatus] → F1alpha [lysosome] Closed in the default model.

3216. Transport of gncore  1, Golgi Apparatus
   glcnac-alpha-1,4-core 1 [Golgi apparatus] → glcnac-alpha-1,4-core 1 [cytosol] Closed in the default model.

3217. Extracellular Transport of gncore  1
   glcnac-alpha-1,4-core 1 [cytosol] → glcnac-alpha-1,4-core 1 [extracellular] Closed in the default model.

3218. Transport of 3-(4-Hydroxyphenyl)Lactate, Mitochondrial
   4-hydroxyphenyllactate [cytosol] + H+ [cytosol] → H+ [mitochondria] + 4-hydroxyphenyllactate [mitochondria] Closed in the default model.

3219. Transport of 3-Hydroxy-Isobutyrate, Mitochondrial
   3-hydroxyisobutyrate [mitochondria] → 3-hydroxyisobutyrate [cytosol]

3220. Transport of 3-Hydroxy-2-Methylpropanoate, Diffusion, EC 3.1.1.4
   3-hydroxyisobutyrate [cytosol] ⇌ 3-hydroxyisobutyrate [extracellular]

3221. Transport of 3-Hydroxypropionate, Mitochondrial
   hydracrylate [cytosol] ⇌ hydracrylate [mitochondria]

3222. Transport of N-Acetyl-L-Glutamate, Mitochondrial, EC 6.2.1.2
   N-acetyl-L-glutamate [cytosol] → N-acetyl-L-glutamate [mitochondria] Closed in the default model.

3223. Transport of L-Homoserine, Mitochondrial
   homoserine [mitochondria] → homoserine [cytosol] Closed in the default model.

3224. Transport of Phosphatidyl Glycerol Phosphate, Mitochondrial, EC 6.2.1.2
   PGP-CL pool [mitochondria] → PGP-CL pool [cytosol] Closed in the default model.

3225. Transport of O-Methylhippurate, Extracellular
   O-methylhippurate [cytosol] → O-methylhippurate [extracellular]
   Evidence: PMID 4436409 Closed in the default model.

3226. Transport of Prostaglandin E2, Mitochondrial
   prostaglandin E2 [mitochondria] → prostaglandin E2 [cytosol] Closed in the default model.

3227. Transport of 5Alpha-Cholest-7-En-3Beta-Ol, Endoplasmatic Reticulum
   lathosterol [cytosol] → lathosterol [endoplasmic reticulum] Closed in the default model.

3228. Transport of Phosphatidylglycerol, Endoplasmatic Reticulum
   PG-CL pool [mitochondria] → PG-CL pool [cytosol] Closed in the default model.

3229. Phosphatidylglycerol Transport, EC 3.1.3.18
   PG-CL pool [extracellular] ⇌ PG-CL pool [cytosol]
   Evidence: PMID 2164460, 6290284

3230. Phosphatidylglycerol Transport by ABCa3
   ATP [cytosol] + H2O [cytosol] + PG-CL pool [cytosol] → ADP [cytosol] + H+ [cytosol] + Pi [cytosol] + PG-CL pool [extracellular]
   Genes: ABCA3 Closed in the default model.

3231. Transport of Phosphorylase-Limit Dextrin
   glycogenin G4G4 [cytosol] → glycogenin G4G4 [extracellular] Closed in the default model.

3232. Transport of 3Alpha, 7Alpha-Dihydroxy-5Beta-Cholestanate, Active Transport
   3alpha,7alpha-dihydroxy-5beta-cholestanate [cytosol] + ATP [cytosol] + H2O [cytosol] → ADP [cytosol] + H+ [cytosol] + Pi [cytosol] + 3alpha,7alpha-dihydroxy-5beta-cholestanate [extracellular]
   Genes: ABCB11 or ABCC3 or ABCC11
   Evidence: PMID 19498215 Closed in the default model.

3233. Transport of 3Alpha, 7Alpha-Dihydroxy-5Beta-Cholestanate, Sodium Symport
   3alpha,7alpha-dihydroxy-5beta-cholestanate [cytosol] + Na+ [cytosol] ⇌ Na+ [extracellular] + 3alpha,7alpha-dihydroxy-5beta-cholestanate [extracellular]
   Genes: SLC10A1
   Evidence: PMID 19498215

3234. Transport of 3Alpha, 7Alpha, 12Alpha-Trihydroxy-5Beta-Cholestanoate, Active Transport
   3alpha,7alpha,12alpha-trihydroxy-5beta-cholestanate [cytosol] + ATP [cytosol] + H2O [cytosol] → ADP [cytosol] + H+ [cytosol] + Pi [cytosol] + 3alpha,7alpha,12alpha-trihydroxy-5beta-cholestanate [extracellular]
   Genes: ABCB11 or ABCC3 or ABCC11
   Evidence: PMID 19498215 Closed in the default model.

3235. Transport of 3Alpha, 7Alpha, 12Alpha-Trihydroxy-5Beta-Cholestanoate, Sodium Symport
   3alpha,7alpha,12alpha-trihydroxy-5beta-cholestanate [cytosol] + Na+ [cytosol] ⇌ Na+ [extracellular] + 3alpha,7alpha,12alpha-trihydroxy-5beta-cholestanate [extracellular]
   Genes: SLC10A1
   Evidence: PMID 19498215

3236. Transport of 5Beta-Cholestane-3Alpha, 7Alpha, 26-Triol, Active Transport
   5beta-cholestane-3alpha,7alpha,26-triol [cytosol] + ATP [cytosol] + H2O [cytosol] → ADP [cytosol] + H+ [cytosol] + Pi [cytosol] + 5beta-cholestane-3alpha,7alpha,26-triol [extracellular]
   Genes: ABCB11 or ABCC3 or ABCC11
   Evidence: PMID 19498215 Closed in the default model.

3237. Transport of 5Beta-Cholestane-3Alpha, 7Alpha, 26-Triol, Sodium Symport
   5beta-cholestane-3alpha,7alpha,26-triol [cytosol] + Na+ [cytosol] → Na+ [extracellular] + 5beta-cholestane-3alpha,7alpha,26-triol [extracellular]
   Genes: SLC10A1
   Evidence: PMID 19498215 Closed in the default model.

3238. Transport of 7-Ketolithocholate, Active Transport
   ATP [cytosol] + H2O [cytosol] + 7-Ketolithocholate [cytosol] → ADP [cytosol] + H+ [cytosol] + Pi [cytosol] + 7-Ketolithocholate [extracellular]
   Genes: ABCB11 or ABCC3 or ABCC11
   Evidence: PMID 19498215 Closed in the default model.

3239. Transport of 7-Ketolithocholate, Sodium Symport
   Na+ [cytosol] + 7-Ketolithocholate [cytosol] ⇌ Na+ [extracellular] + 7-Ketolithocholate [extracellular]
   Genes: SLC10A1
   Evidence: PMID 19498215

3240. Transport of Glycylleucine by the Apical Pept1 Amino Acid Transporters
   H+ [extracellular] + Glycylleucine [extracellular] → H+ [cytosol] + Glycylleucine [cytosol]
   Genes: SLC15A1
   Evidence: PMID 7858848, 14965252, 14977407, 10330047 Closed in the default model.

3241. Hydrolysis of Glycylleucine
   H2O + Glycylleucine → glycine + leucine  (cytosol)
   Genes: DPEP1 or CNDP2
   Evidence: PMID 4074331, 964683 Closed in the default model.

3242. Transport of Phenylpyruvate via Proton Symport
   H+ [extracellular] + phenylpyruvate [extracellular] ⇌ H+ [cytosol] + phenylpyruvate [cytosol]
   Genes: SLC16A7 or SLC16A3 or SLC16A1
   Evidence: PMID 4418160

3243. Transport of Phenylpyruvate via Proton Symport, Mitochondrial
   H+ [mitochondria] + phenylpyruvate [mitochondria] ⇌ H+ [cytosol] + phenylpyruvate [cytosol]
   Genes: MPC1 and MPC2
   Evidence: PMID 22883228, 25748677

3244. Transport 3-Methoxy-4-Hydroxymandelate, Extracellular
   vanillylmandelate [cytosol] → vanillylmandelate [extracellular]
   Evidence: PMID 15317907

3245. Transport of Glyoxylate, Extracellular
   glyoxalate [cytosol] → glyoxalate [extracellular]
   Evidence: PMID 17055076, 23966945

3246. 2-Methylbutyrylglycine Transport, Mitochondrial
   2-methylbutyrylglycine [mitochondria] → 2-methylbutyrylglycine [cytosol]

3247. 3-Methyl-Crotonyl-Glycine Transport, Mitochondrial
   3-methylcrotonoylglycine [mitochondria] → 3-methylcrotonoylglycine [cytosol] Closed in the default model.

3248. Isovalerylglycine Transport, Mitochondrial
   isovalerylglycine [mitochondria] → isovalerylglycine [cytosol]

3249. Transport of N-Acetyl-Tyrosine into Cytosol
   N-Acetyl-Tyrosine [mitochondria] → N-Acetyl-Tyrosine [cytosol]
   Evidence: PMID 7705801, 2507878, 11005799 Closed in the default model.

3250. Secretion of N-Acetyl-Tyrosine
   N-Acetyl-Tyrosine [cytosol] → N-Acetyl-Tyrosine [extracellular]
   Evidence: PMID 7705801, 2507878, 11005799 Closed in the default model.

3251. Transport of Succinylacetone
   Succinylacetone [cytosol] → Succinylacetone [extracellular]

3252. Transport of Acetyl-Vanilalanine
   N-Acetylvanilalanine [mitochondria] → N-Acetylvanilalanine [cytosol] Closed in the default model.

3253. Secretion of Acetyl-Vanilalanine
   N-Acetylvanilalanine [cytosol] → N-Acetylvanilalanine [extracellular] Closed in the default model.

3254. Secretion of Vanil-Lactate
   Vanil-Lactate [cytosol] → Vanil-Lactate [extracellular] Closed in the default model.

3255. Transport of 2-Hydroxy-3-Methyl-Valerate
   2-Hydroxy-3-Methyl-Valerate [cytosol] → 2-Hydroxy-3-Methyl-Valerate [extracellular] Closed in the default model.

3256. Transport of 2-Hydroxy-Isovalerate
   2-Hydroxy-Isovalerate [cytosol] ⇌ 2-Hydroxy-Isovalerate [extracellular]

3257. Transport of 2-Methyl-3-Hydroxy-Butyrate, Mitochondrial
   2-Methyl-3-Hydroxy-Butyrate [mitochondria] → 2-Methyl-3-Hydroxy-Butyrate [cytosol] Closed in the default model.

3258. Transport of 2-Methyl-3-Hydroxy-Butyrate, Extracellular
   2-Methyl-3-Hydroxy-Butyrate [cytosol] → 2-Methyl-3-Hydroxy-Butyrate [extracellular] Closed in the default model.

3259. Transport of 2-Methyl-3-Oxo-Valerate, Mitochondrial
   2-Methyl-3-Oxo-Valerate [mitochondria] → 2-Methyl-3-Oxo-Valerate [cytosol]

3260. Transport of 2-Methyl-3-Hydroxy-Valerate
   2-Methyl-3-Hydroxy-Valerate [cytosol] → 2-Methyl-3-Hydroxy-Valerate [extracellular]

3261. Transport of 3-Hydroxy-3-Methyl-Glutarate
   3-Hydroxy-3-Methyl-Glutarate [cytosol] → 3-Hydroxy-3-Methyl-Glutarate [extracellular]

3262. Transport of 3-Methyl-Glutaconate, Mitochondrial
   3-Methyl-Glutaconate [mitochondria] → 3-Methyl-Glutaconate [cytosol] Closed in the default model.

3263. Transport of 3-Methyl-Glutaconate, Extracellular
   3-Methyl-Glutaconate [cytosol] → 3-Methyl-Glutaconate [extracellular] Closed in the default model.

3264. Transport of 3-Methyl-Glutarate
   3-Methyl-Glutarate [cytosol] → 3-Methyl-Glutarate [extracellular] Closed in the default model.

3265. Transport of Propionyl-Glycine, Mitochondrial
   Propionyl-Glycine [mitochondria] → Propionyl-Glycine [cytosol] Closed in the default model.

3266. Transport of Propionyl-Glycine, Extracellular
   Propionyl-Glycine [cytosol] → Propionyl-Glycine [extracellular] Closed in the default model.

3267. Transport of Mevalonate-Lactone
   Mevalonate-Lactone [cytosol] → Mevalonate-Lactone [extracellular]
   Evidence: PMID 11522061 Closed in the default model.

3268. Transport of Tiglylglycine, Mitochondrial
   Tiglyl Glycine [mitochondria] → Tiglyl Glycine [cytosol] Closed in the default model.

3269. Transport of Tiglylglycine, Extracellular
   Tiglyl Glycine [cytosol] → Tiglyl Glycine [extracellular] Closed in the default model.

3270. Transport of 3-Hydroxy-Glutarate, Mitochondrial
   3-Hydroxy-Glutarate [mitochondria] → 3-Hydroxy-Glutarate [cytosol]
   Evidence: PMID 16573641, 18348873, 16111821

3271. Transport of 3-Hydroxy-Glutarate, Extracellular
   3-Hydroxy-Glutarate [cytosol] → 3-Hydroxy-Glutarate [extracellular]
   Evidence: PMID 16573641, 18348873, 16111821 Closed in the default model.

3272. Transport of Glutaconate, Mitochondrial
   Glutaconate [mitochondria] → Glutaconate [cytosol]
   Evidence: PMID 15922108 Closed in the default model.

3273. Transport of Glutaconate, Extracellular
   Glutaconate [cytosol] → Glutaconate [extracellular]
   Evidence: PMID 15922108 Closed in the default model.

3274. Transport of 3-Hydroxy-Isovalerate, Mitochondrial
   3-Hydroxyisovaleric Acid [mitochondria] → 3-Hydroxyisovaleric Acid [cytosol]
   Evidence: PMID 4684367, 7116632 Closed in the default model.

3275. Transport of 3-Hydroxy-Isovalerate, Extracellular
   3-Hydroxyisovaleric Acid [cytosol] → 3-Hydroxyisovaleric Acid [extracellular]
   Evidence: PMID 4684367, 7116632 Closed in the default model.

3276. Transport of 3-Hydroxy-Adipate, Peroxisomal
   3-Hydroxy-Adipate [peroxisome] → 3-Hydroxy-Adipate [cytosol]
   Evidence: PMID 2739576 Closed in the default model.

3277. Transport of 3-Hydroxy-Adipate, Extracellular
   3-Hydroxy-Adipate [cytosol] → 3-Hydroxy-Adipate [extracellular]
   Evidence: PMID 2739576 Closed in the default model.

3278. Transportof 3-Hydroxy-Sebacic Acid, Peroxisomal
   3-Hydroxy-Sebacic Acid [peroxisome] → 3-Hydroxy-Sebacic Acid [cytosol]
   Evidence: PMID 8295400, 14708889, 1444166 Closed in the default model.

3279. Transport of 3-Hydroxy-Sebacic Acid, Extracellular, EC 2.3.1.1
   3-Hydroxy-Sebacic Acid [cytosol] → 3-Hydroxy-Sebacic Acid [extracellular]
   Evidence: PMID 8295400, 14708889, 1444166 Closed in the default model.

3280. Transport of 3-Hydoxy-Suberic Acid, Peroxisomal
   3-Hydoxy-Suberic Acid [peroxisome] → 3-Hydoxy-Suberic Acid [cytosol]
   Evidence: PMID 2001377 Closed in the default model.

3281. Transport of 3-Hydoxy-Suberic Acid, Extracellular
   3-Hydoxy-Suberic Acid [cytosol] → 3-Hydoxy-Suberic Acid [extracellular]
   Evidence: PMID 2001377 Closed in the default model.

3282. Transport of 5-Hydroxy-Hexanoate, Extracellular, EC 2.6.1.2
   5-Hydroxyhexanoic Acid [cytosol] → 5-Hydroxyhexanoic Acid [extracellular]
   Evidence: PMID 8371066 Closed in the default model.

3283. Transport of 7-Hydroxy-Octanoate, Extracellular
   7-Hydroxy-Octanoate [cytosol] → 7-Hydroxy-Octanoate [extracellular]
   Evidence: PMID 8799296, 2094705 Closed in the default model.

3284. Transport of Ethylmalonic Acid
   Ethylmalonic Acid [cytosol] → Ethylmalonic Acid [extracellular]
   Evidence: PMID 500826, 8283379, 22133302, 8725270 Closed in the default model.

3285. Transport of Hexanoyl-Glycine
   Hexanoyl-Glycine [cytosol] → Hexanoyl-Glycine [extracellular]
   Evidence: PMID 500826, 8283379, 22133302, 8725270 Closed in the default model.

3286. Transport of Methyl-Succinate
   Methyl-Succinate [cytosol] → Methyl-Succinate [extracellular]
   Evidence: PMID 8799296, 2094705 Closed in the default model.

3287. Transport of Suberyl-Glycine
   Suberyl-Glycine [cytosol] → Suberyl-Glycine [extracellular]
   Evidence: PMID 2775902, 947635 Closed in the default model.

3288. Transport of 4-Hydroxy-Butyrate, Mitochondrial
   4-Hydroxy-Butyrate [mitochondria] → 4-Hydroxy-Butyrate [cytosol]
   Evidence: PMID 9553943, 3126356

3289. Transport of 4-Hydroxy-Butyrate, Extracellular
   4-Hydroxy-Butyrate [cytosol] → 4-Hydroxy-Butyrate [extracellular]
   Evidence: PMID 9553943, 3126356

3290. 1-Alkyl 2-Acylglycerol 3-Phosphocholine Transport, EC 3.6.3.44, 3.6.3.1
   1-alkyl-2-lysoglycerol-3-phosphocholine [cytosol] + ATP [cytosol] + H2O [cytosol] → 1-alkyl-2-lysoglycerol-3-phosphocholine [extracellular] + ADP [cytosol] + H+ [cytosol] + Pi [cytosol]
   Genes: ABCB4 or ATP8B1 or ATP8B2 or ABCA1 or ATP10A
   Evidence: PMID 9070263, 11355874, 25947375 Closed in the default model.

3291. Transport of 1-Alkyl 2-Acteylglycerol 3-Phosphocholine, EC 3.6.3.44, 3.6.3.1
   2-acetyl-1-alkyl-sn-glycero-3-phosphocholine [cytosol] + ATP [cytosol] + H2O [cytosol] → 2-acetyl-1-alkyl-sn-glycero-3-phosphocholine [extracellular] + ADP [cytosol] + H+ [cytosol] + Pi [cytosol]
   Genes: ABCB4 or ATP8B1 or ATP8B2 or ABCA1 or ATP10A
   Evidence: PMID 9070263, 11355874, 25947375 Closed in the default model.

3292. Transport of Sphingomyeline
   SM pool [cytosol] → SM pool [extracellular] Closed in the default model.

3293. Extracellular Transport of Digalactosylceramidesulfate, Active Transport, EC 3.6.3.44
   ATP [cytosol] + digalactosylceramidesulfate [cytosol] + H2O [cytosol] → ADP [cytosol] + digalactosylceramidesulfate [extracellular] + H+ [cytosol] + Pi [cytosol]
   Genes: ABCB1 or ABCC1

3294. Extracellular Transport of Sphingomyeline, Active Transport, EC 3.6.3.44
   ATP [cytosol] + H2O [cytosol] + SM pool [cytosol] → ADP [cytosol] + H+ [cytosol] + Pi [cytosol] + SM pool [extracellular]
   Genes: ABCB1 or ABCC1

3295. Transport of 2-Hydroxy-Glutarate, Extracellular
   2-Hydroxy-Glutarate [cytosol] → 2-Hydroxy-Glutarate [extracellular]
   Evidence: PMID 16573641 Closed in the default model.

3296. Transport of Glutarate, Extracellular
   Glutarate [cytosol] → Glutarate [extracellular] Closed in the default model.

3297. Transport of 7Z, 10Z-Hexadecadienoic Acid into Cytosol
   7Z,10Z-Hexadecadienoic Acid [mitochondria] + H+ [inner mitochondria] → H+ [mitochondria] + 7Z,10Z-Hexadecadienoic Acid [cytosol]
   Genes: UCP1
   Evidence: PMID 20388489, 18628202, 11446442, 10428973

3298. Transport of 7Z, 10Z-Hexadecadienoic Acid into Extracellular Space
   ATP [cytosol] + H2O [cytosol] + 7Z,10Z-Hexadecadienoic Acid [cytosol] → ADP [cytosol] + H+ [cytosol] + Pi [cytosol] + 7Z,10Z-Hexadecadienoic Acid [extracellular]
   Evidence: PMID 24653705, 9831619, 5555776, 23104810

3299. Transport of 7, 10, 13-Hexadecatrienoic Acid into Cytosol
   (Z,Z,Z)-7,10,13-Hexadecatrienoic Acid [mitochondria] + H+ [inner mitochondria] → H+ [mitochondria] + (Z,Z,Z)-7,10,13-Hexadecatrienoic Acid [cytosol]
   Genes: UCP1
   Evidence: PMID 20388489, 18628202, 11446442, 10428973

3300. Transport of 7, 10, 13-Hexadecatrienoic Acid into Extracellular Space
   ATP [cytosol] + H2O [cytosol] + (Z,Z,Z)-7,10,13-Hexadecatrienoic Acid [cytosol] → ADP [cytosol] + H+ [cytosol] + Pi [cytosol] + (Z,Z,Z)-7,10,13-Hexadecatrienoic Acid [extracellular]
   Evidence: PMID 24653705, 9831619, 5555776, 23104810

3301. Transport of Trans-Delta-2-Heptadecanoic Acid, Mitochondrial
   Trans-Delta-2-Heptadecanoic Acid [mitochondria] + H+ [inner mitochondria] → H+ [mitochondria] + Trans-Delta-2-Heptadecanoic Acid [cytosol]
   Genes: UCP1
   Evidence: PMID 20388489, 18628202, 11446442, 10428973

3302. Transport of Trans-Delta-2-Heptadecanoic Acid, Extracellular
   ATP [cytosol] + H2O [cytosol] + Trans-Delta-2-Heptadecanoic Acid [cytosol] → ADP [cytosol] + H+ [cytosol] + Pi [cytosol] + Trans-Delta-2-Heptadecanoic Acid [extracellular]
   Evidence: PMID 24653705, 9831619, 5555776, 23104810

3303. Transport of Trans, Cis, Cis-2, 11, 14-Eicosatrienoic Acid
   ATP [cytosol] + H2O [cytosol] + Trans,Cis,Cis-2,11,14-Eicosatrienoic Acid [cytosol] → ADP [cytosol] + H+ [cytosol] + Pi [cytosol] + Trans,Cis,Cis-2,11,14-Eicosatrienoic Acid [extracellular] Closed in the default model.

3304. Transport of 5, 8, 11, 14, 17-Eicosapentenoic Acid, Mitochondrial
   5,8,11,14,17-Eicosapentenoic Acid [mitochondria] + H+ [inner mitochondria] → H+ [mitochondria] + 5,8,11,14,17-Eicosapentenoic Acid [cytosol]
   Genes: UCP1
   Evidence: PMID 20388489, 18628202, 11446442, 10428973

3305. Transport of 5, 8, 11, 14, 17-Eicosapentenoic Acid, Extracellular Space
   ATP [cytosol] + H2O [cytosol] + 5,8,11,14,17-Eicosapentenoic Acid [cytosol] → ADP [cytosol] + H+ [cytosol] + Pi [cytosol] + 5,8,11,14,17-Eicosapentenoic Acid [extracellular]
   Evidence: PMID 24653705, 9831619, 5555776, 23104810

3306. Transport of Androst-4-Ene-3, 17-Dione, Extracellular
   4-androstene-3,17-dione [cytosol] + ATP [cytosol] + H2O [cytosol] → ADP [cytosol] + H+ [cytosol] + Pi [cytosol] + 4-androstene-3,17-dione [extracellular]
   Genes: ABCB1
   Evidence: PMID 15290871

3307. Transport of 5Alpha-Androstane-3Alpha, 17Beta-Diol, Extracellular
   5alpha-androstane-3alpha,17beta-diol [cytosol] + ATP [cytosol] + H2O [cytosol] → ADP [cytosol] + H+ [cytosol] + Pi [cytosol] + 5alpha-androstane-3alpha,17beta-diol [extracellular]
   Genes: ABCB1
   Evidence: PMID 15290871

3308. Transport of 2-Hydroxyestradiol-17Beta, Extracellular
   2-hydroxyestradiol-17beta [cytosol] + ATP [cytosol] + H2O [cytosol] → ADP [cytosol] + H+ [cytosol] + Pi [cytosol] + 2-hydroxyestradiol-17beta [extracellular]
   Genes: ABCB1
   Evidence: PMID 15290871

3309. Transport of 2-Methoxyestrone, Extracellular
   2-methoxyestrone [cytosol] + ATP [cytosol] + H2O [cytosol] → ADP [cytosol] + H+ [cytosol] + Pi [cytosol] + 2-methoxyestrone [extracellular]
   Genes: ABCB1
   Evidence: PMID 15290871

3310. Transport of 2-Methoxyestradiol-17Beta, Extracellular
   2-methoxyestradiol-17beta [cytosol] + ATP [cytosol] + H2O [cytosol] → ADP [cytosol] + H+ [cytosol] + Pi [cytosol] + 2-methoxyestradiol-17beta [extracellular]
   Genes: ABCB1
   Evidence: PMID 15290871

3311. Transport of 21-Hydroxyallopregnanolone, Extracellular
   21-hydroxyallopregnanolone [cytosol] + ATP [cytosol] + H2O [cytosol] → ADP [cytosol] + H+ [cytosol] + Pi [cytosol] + 21-hydroxyallopregnanolone [extracellular]
   Genes: ABCB1
   Evidence: PMID 15290871

3312. Transport of 11-Deoxycortisol, Extracellular
   11-deoxycortisol [cytosol] + ATP [cytosol] + H2O [cytosol] → ADP [cytosol] + H+ [cytosol] + Pi [cytosol] + 11-deoxycortisol [extracellular]
   Genes: ABCB1
   Evidence: PMID 15290871

3313. Transport of 11-Deoxycorticosterone, Extracellular
   11-deoxycorticosterone [cytosol] + ATP [cytosol] + H2O [cytosol] → ADP [cytosol] + H+ [cytosol] + Pi [cytosol] + 11-deoxycorticosterone [extracellular]
   Genes: ABCB1
   Evidence: PMID 15290871

3314. Transport of Pregnenolone, Extracellular
   ATP [cytosol] + H2O [cytosol] + pregnenolone [cytosol] → ADP [cytosol] + H+ [cytosol] + Pi [cytosol] + pregnenolone [extracellular]
   Genes: ABCB1
   Evidence: PMID 15290871

3315. Transport of Allopregnanolone, Extracellular
   allopregnanolone [cytosol] + ATP [cytosol] + H2O [cytosol] → ADP [cytosol] + H+ [cytosol] + Pi [cytosol] + allopregnanolone [extracellular]
   Genes: ABCB1
   Evidence: PMID 15290871

3316. Transport of 17Alpha-Hydroxyprogesterone, Extracellular
   17alpha-hydroxyprogesterone [cytosol] + ATP [cytosol] + H2O [cytosol] → ADP [cytosol] + H+ [cytosol] + Pi [cytosol] + 17alpha-hydroxyprogesterone [extracellular]
   Genes: ABCB1
   Evidence: PMID 15290871

3317. Transport of 17Alpha-Hydroxypregnenolone, Extracellular
   17alpha-hydroxypregnenolone [cytosol] + ATP [cytosol] + H2O [cytosol] → ADP [cytosol] + H+ [cytosol] + Pi [cytosol] + 17alpha-hydroxypregnenolone [extracellular]
   Genes: ABCB1
   Evidence: PMID 15290871

3318. Transport of 5Alpha-Pregnane-3, 20-Dione, Extracellular
   5alpha-pregnane-3,20-dione [cytosol] + ATP [cytosol] + H2O [cytosol] → ADP [cytosol] + H+ [cytosol] + Pi [cytosol] + 5alpha-pregnane-3,20-dione [extracellular]
   Genes: ABCB1
   Evidence: PMID 15290871

3319. Transport of Pregnenolone Sulfate, Extracellular
   ATP [cytosol] + H2O [cytosol] + pregnenolone sulfate [cytosol] → ADP [cytosol] + H+ [cytosol] + Pi [cytosol] + pregnenolone sulfate [extracellular]
   Genes: ABCB1
   Evidence: PMID 15290871

3320. Transport of 17Alpha-Hydroxypregnenolone Sulfate, Extracellular
   17alpha-hydroxypregnenolone sulfate [cytosol] + ATP [cytosol] + H2O [cytosol] → ADP [cytosol] + H+ [cytosol] + Pi [cytosol] + 17alpha-hydroxypregnenolone sulfate [extracellular]
   Genes: ABCB1
   Evidence: PMID 15290871

3321. Transport (ATP-Dependent) into Extracellular Space, EC 3.6.3.44
   4-hydroxy-2-nonenal [cytosol] + ATP [cytosol] + H2O [cytosol] → ADP [cytosol] + H+ [cytosol] + Pi [cytosol] + 4-hydroxy-2-nonenal [extracellular]
   Genes: ABCC1
   Evidence: PMID 17121932

3322. Transport by Glut-5 Transporter into Extracellular Space
   D-glucarate [extracellular] ⇌ D-glucarate [cytosol]
   Genes: SLC2A5
   Evidence: PMID 23084044

3323. 2-Hydroxyphenylacetate Proton Symport, Cytosol, EC 3.6.3.44
   2-hydroxyphenylacetate [cytosol] + H+ [cytosol] ⇌ H+ [extracellular] + 2-hydroxyphenylacetate [extracellular]
   Genes: SLC16A1
   Evidence: PMID 15686408

3324. N (8)-Acetylspermidinium Transport, Cytosol
   N8-acetylspermidine [cytosol] ⇌ N8-acetylspermidine [extracellular]
   Genes: SLC22A1
   Evidence: PMID 23851697

3325. Facilitated Diffusion Through Uniport Oct1 into Extracellular Space, EC 3.6.3.44
   N-methylhistamine [cytosol] → N-methylhistamine [extracellular]
   Genes: SLC22A3
   Evidence: PMID 12883891, 16648665 Closed in the default model.

3326. Facilitated Diffusion Through Uniport Oct2 into Extracellular Space
   N-methylsalsolinol [cytosol] → N-methylsalsolinol [extracellular]
   Genes: SLC22A2
   Evidence: PMID 17460754 Closed in the default model.

3327. Facilitated Diffusion Through Uniport Oct2 into Extracellular Space, EC 3.6.3.44
   salsolinol [cytosol] ⇌ salsolinol [extracellular]
   Genes: SLC22A2
   Evidence: PMID 17460754

3328. Transport by Monocarboxylate Transporter-2 into Extracellular Space
   H+ [extracellular] + 2-oxobutyrate [extracellular] ⇌ 2-oxobutyrate [cytosol] + H+ [cytosol]
   Genes: SLC16A7
   Evidence: PMID 9786900, 17502341

3329. MAR05348
   2-oxobutyrate [cytosol] + H+ [cytosol] → 2-oxobutyrate [mitochondria] + H+ [mitochondria]
   Genes: SLC16A8 or SLC16A6 or SLC16A7 or SLC16A3 or SLC16A1 or SLC16A4 or SLC16A5
   Evidence: PMID 12107270, 12739169, 12829793, 17245649, 18375207, 8476015, 8557697, 9786900

3330. MAR05349
   2-oxobutyrate [mitochondria] + H+ [inner mitochondria] → 2-oxobutyrate [cytosol] + H+ [mitochondria]
   Genes: SLC16A8 or SLC16A6 or SLC16A7 or SLC16A3 or SLC16A1 or SLC16A4 or SLC16A5
   Evidence: PMID 17603022, 6240978, 7876265 Closed in the default model.

3331. Transport by ABCg2 into Extracellular Space, EC 3.6.3.44
   ATP [cytosol] + H2O [cytosol] + protoporphyrin [cytosol] → ADP [cytosol] + H+ [cytosol] + Pi [cytosol] + protoporphyrin [extracellular]
   Genes: ABCG2
   Evidence: PMID 20705604

3332. Tyraminium Proton Symport, Cytosol, EC 3.6.3.44
   H+ [cytosol] + tyramine [cytosol] ⇌ H+ [extracellular] + tyramine [extracellular]
   Genes: SLC29A4
   Evidence: PMID 16099839

3333. Tryptaminium Transport, Cytosol
   H+ [cytosol] + tryptamine [cytosol] ⇌ H+ [extracellular] + tryptamine [extracellular]
   Genes: SLC29A4
   Evidence: PMID 16099839, 22396231

3334. Transport by Pmat Transporter into Extracellular Space, EC 3.6.3.44
   H+ [cytosol] + N-methylsalsolinol [cytosol] → H+ [extracellular] + N-methylsalsolinol [extracellular]
   Genes: SLC29A4
   Evidence: PMID 26376205 Closed in the default model.

3335. Transport in via Sodium Symport into Extracellular Space
   Na+ [extracellular] + selenomethionine [extracellular] → Na+ [cytosol] + selenomethionine [cytosol]
   Genes: (CLTRN and SLC6A19) or (ACE2 and SLC6A19) or SLC38A1 or SLC38A2 or SLC22A5 or SLC6A14
   Evidence: PMID 2723818 Closed in the default model.

3336. Assumed Passive Diffusion into Extracellular Space
   selenomethionine [extracellular] ⇌ selenomethionine [cytosol]

3337. Transport (ATP-Dependent) into Extracellular Space
   5(S)-HEPE [cytosol] + ATP [cytosol] + H2O [cytosol] → ADP [cytosol] + H+ [cytosol] + Pi [cytosol] + 5(S)-HEPE [extracellular]
   Genes: ABCC1 or ABCC4
   Evidence: PMID 18353444, 23945567

Subsystem: Transport reactions